AGORA2 Staphylococcus aureus M0633: Fatty acid oxidation
Organism: Staphylococcus aureus M0633
9 reactions and 8 genes.

1. acetyl-CoA C-acyltransferase (butanoyl-CoA) (r), EC 2.3.1.16
   Acetyl-CoA + Butanoyl-CoA ⇌ 3-Oxohexanoyl-CoA + Coenzyme A  (cytosol)
   Genes: (UIQ_RS04760 or UIQ_RS04120 or UIQ_RS05965) or (UIQ_RS05965 or UIQ_RS04760)

2. acetyl-CoA C-acyltransferase (hexanoyl-CoA) (r), EC 2.3.1.16
   Acetyl-CoA + Hexanoyl-CoA (n-C6:0CoA) ⇌ 3-Oxooctanoyl-CoA + Coenzyme A  (cytosol)
   Genes: UIQ_RS04120 or UIQ_RS04760 or UIQ_RS05965

3. acetyl-CoA C-acyltransferase (octanoyl-CoA) (r), EC 2.3.1.16
   Acetyl-CoA + Octanoyl-CoA (n-C8:0CoA) ⇌ 3-Oxodecanoyl-CoA + Coenzyme A  (cytosol)
   Genes: UIQ_RS04120 or UIQ_RS04760 or UIQ_RS05965

4. acetyl-CoA C-acyltransferase (decanoyl-CoA) (r), EC 2.3.1.16
   Acetyl-CoA + Decanoyl-CoA (n-C10:0CoA) ⇌ 3-Oxododecanoyl-CoA + Coenzyme A  (cytosol)
   Genes: UIQ_RS05965 or UIQ_RS04760 or UIQ_RS04120

5. acetyl-CoA C-acyltransferase (dodecanoyl-CoA) (r), EC 2.3.1.16
   Acetyl-CoA + Dodecanoyl-CoA (n-C12:0CoA) ⇌ 3-Oxotetradecanoyl-CoA + Coenzyme A  (cytosol)
   Genes: UIQ_RS04120 or UIQ_RS04760 or UIQ_RS05965

6. acetyl-CoA C-acyltransferase (tetradecanoyl-CoA) (r), EC 2.3.1.16
   Acetyl-CoA + Tetradecanoyl-CoA (n-C14:0CoA) ⇌ 3-oxopalmitoyl-CoA(4-) + Coenzyme A  (cytosol)
   Genes: UIQ_RS04760 or UIQ_RS04120 or UIQ_RS05965

7. Acetyl Coenzyme A Carboxylase, EC 6.4.1.2
   Acetyl-CoA + ATP + Bicarbonate → ADP + proton + Malonyl-CoA + hydrogenphosphate  (cytosol)
   Genes: UIQ_RS11830 or UIQ_RS11835

8. Malonyl Coenzyme A-Acp Transacylase, EC 2.3.1.85
   acyl carrier protein + Malonyl-CoA ⇌ Coenzyme A + Malonyl-[acyl-carrier protein]  (cytosol)
   Genes: UIQ_RS09405

9. Acetyl Coenzyme A Acp Transacylase, EC 2.3.1.38
   acyl carrier protein + Acetyl-CoA ⇌ Acetyl-ACP + Coenzyme A  (cytosol)
   Genes: UIQ_RS07810 and UIQ_RS07805